One subsystem of AGORA2 Escherichia coli TW10722, a genome-scale metabolic model of Escherichia coli TW10722, version 2.01: 9 reactions and 8 genes.

1. (S)-3-Hydroxybutanoyl-coa[c] 3-epimerase, EC 5.1.2.3
   (S)-3-hydroxybutanoyl-CoA(4-) <-> (R)-3-hydroxybutanoyl-CoA(4-)  (cytosol)
   Genes: TW10722_RS0102480 or TW10722_RS0114750
   MetaNetX MNXR6494

2. Acetyl-CoA:acetoacetyl-CoA transferase, reversible, EC 2.8.3.8
   Acetoacetyl-CoA + Acetate <-> Acetoacetate + Acetyl-CoA  (cytosol)
   Genes: TW10722_RS0116230 and TW10722_RS0116230
   MetaNetX MNXR340

3. (R)-3-Hydroxybutanoate:NAD+ oxidoreductase, EC 1.1.1.30
   (R)-3-hydroxybutyrate + Nicotinamide adenine dinucleotide <-> Acetoacetate + proton + Nicotinamide adenine dinucleotide - reduced  (cytosol)
   Genes: TW10722_RS0121040
   MetaNetX MNXR943

4. Acetyl-CoA:butyrate-CoA transferase, reversible, EC 2.8.3.8
   Acetate + Butanoyl-CoA <-> Acetyl-CoA + Butyrate  (cytosol)
   Genes: TW10722_RS0116230 and TW10722_RS0116230
   MetaNetX MNXR980

5. glutaryl-CoA dehydrogenase, EC 1.3.8.6
   Flavin adenine dinucleotide oxidized + glutaryl-CoA(5-) + proton -> crotonoyl-CoA(4-) + Carbon dioxide + Flavin adenine dinucleotide reduced  (cytosol)
   MetaNetX MNXR83034

6. acyl-CoA dehydrogenase (butanoyl-CoA), EC 1.3.8.1
   crotonoyl-CoA(4-) + proton + Nicotinamide adenine dinucleotide - reduced <-> Butanoyl-CoA + Nicotinamide adenine dinucleotide  (cytosol)
   Genes: TW10722_RS0105025
   MetaNetX MNXR410

7. malate decarboxylating oxidoreductase (decarboxylating), EC 1.1.1.83
   D-Malate + Nicotinamide adenine dinucleotide -> Carbon dioxide + Nicotinamide adenine dinucleotide - reduced + Pyruvate  (cytosol)
   Genes: TW10722_RS0100670 and TW10722_RS0100670
   MetaNetX MNXR3382

8. succinate-semialdehyde dehydrogenase (NAD), reversible, EC 1.2.1.16, 1.2.1.24
   Water + Nicotinamide adenine dinucleotide + Succinic semialdehyde <-> 2 proton + Nicotinamide adenine dinucleotide - reduced + Succinate  (cytosol)
   Genes: TW10722_RS0115535
   MetaNetX MNXR4909

9. succinate-semialdehyde dehydrogenase (NADP), reversible, EC 1.2.1.16
   Water + Nicotinamide adenine dinucleotide phosphate + Succinic semialdehyde <-> 2 proton + Nicotinamide adenine dinucleotide phosphate - reduced + Succinate  (cytosol)
   Genes: TW10722_RS0118405
   MetaNetX MNXR4910

Subsystem: Butanoate metabolism